One subsystem of Haemophilus influenzae Rd KW20 SEED model (ModelSEED/ProjectNotebooks), a genome-scale metabolic model of Haemophilus influenzae Rd KW20: 3 reactions and 3 genes.

reaction | equation | compartment | EC | gene rule | PMID
D-Mannonate:NAD+ 5-oxidoreductase | NAD + D-Mannonate <=> NADH + H+ + D-Fructuronate | cytosol | 1.1.1.57 | peg.47 | -
D-mannonate hydro-lyase | D-Mannonate => H2O + 2-keto-3-deoxygluconate | cytosol | 4.2.1.8 | peg.54 | -
ATP:2-dehydro-3-deoxy-D-gluconate 6-phosphotransferase | ATP + 2-keto-3-deoxygluconate <=> ADP + 2-Keto-3-deoxy-6-phosphogluconate | cytosol | 2.7.1.45 | peg.48 | -

Subsystem: D-Galacturonate Utilization